Cardiolipin Biosynthesis CL(22:5(4Z,7Z,10Z,13Z,16Z)/22:5(7Z,10Z,13Z,16Z,19Z)/16:0/20:4(5Z,8Z,11Z,14Z)) (SMP0407743)

Organism: Mus musculus
Category: Metabolite Pathway / Metabolic

Description
Cardiolipin (CL) is an important component of the inner mitochondrial membrane where it constitutes about 20% of the total lipid composition. It is essential for the optimal function of numerous enzymes that are involved in mitochondrial energy metabolism (Wikipedia). Cardiolipin biosynthesis occurs mainly in the mitochondria, but there also exists an alternative synthesis route for CDP-diacylglycerol that takes place in the endoplasmic reticulum. This second route may supplement this pathway. All membrane-localized enzymes are coloured dark green in the image. First, dihydroxyacetone phosphate (or glycerone phosphate) from glycolysis is used by the cytosolic enzyme glycerol-3-phosphate dehydrogenase [NAD(+)] to synthesize sn-glycerol 3-phosphate. Second, the mitochondrial outer membrane enzyme glycerol-3-phosphate acyltransferase esterifies an acyl-group to the sn-1 position of sn-glycerol 3-phosphate to form 1-acyl-sn-glycerol 3-phosphate (lysophosphatidic acid or LPA). Third, the enzyme 1-acyl-sn-glycerol-3-phosphate acyltransferase converts LPA into phosphatidic acid (PA or 1,2-diacyl-sn-glycerol 3-phosphate) by esterifying an acyl-group to the sn-2 position of the glycerol backbone. PA is then transferred to the inner mitochondrial membrane to continue cardiolipin synthesis. Fourth, magnesium-dependent phosphatidate cytidylyltransferase catalyzes the conversion of PA into CDP-diacylglycerol. Fifth, CDP-diacylglycerol--glycerol-3-phosphate 3-phosphatidyltransferase synthesizes phosphatidylglycerophosphate (PGP). Sixth, phosphatidylglycerophosphatase and protein-tyrosine phosphatase dephosphorylates PGP to form phosphatidylglycerol (PG). Last, cardiolipin synthase catalyzes the synthesis of cardiolipin by transferring a phosphatidyl group from a second CDP-diacylglycerol to PG. It requires a divalent metal cation cofactor.

References
PMID 3027100, PMID 3755721, PMID 3015943, PMID 1721057, PMID 16682971, PMID 16141072